Model Exported from COBRA Toolbox (emilpaulitz/PCM): MetaCyc:NAD(P)/NADPH interconversion
Organism: an organism or community that the file does not name
3 reactions and 8 genes.

reaction | equation | compartment | EC | gene rule | PMID
R00112: NADPH:NAD+ oxidoreductase | NAD+ + NADPH ⇌ NADH + NADP+ | chloroplast | - | - | -
R00118: NADP+ 2'-phosphohydrolase | H2O, water + NADP+ → NAD+ + Orthophosphate | chloroplast | 3.1.3.108 | lcl_JAAGAX010000002.1_prot_KAF2321901.1_495 or lcl_JAAGAX010000010.1_prot_KAF2300391.1_988 or lcl_JAAGAX010000010.1_prot_KAF2300410.1_371 | -
R00105: ATP:NADH 2'-phosphotransferase | Adenosine 5-triphosphate + NADH → NADPH + Adenosine 5-diphosphate + H+, proton | chloroplast | 2.7.1.86 | Potri.001G256100 or Potri.009G051500 or Potri.T085300 or Potri.011G104400 or Potri.T085900 | -

Genes: lcl_JAAGAX010000002.1_prot_KAF2321901.1_495, lcl_JAAGAX010000010.1_prot_KAF2300391.1_988, lcl_JAAGAX010000010.1_prot_KAF2300410.1_371, Potri.001G256100, Potri.009G051500, Potri.T085300, Potri.011G104400, Potri.T085900